Peptide metabolism in Bacteroides pectinophilus ATCC 43243
Subsystem of AGORA 1.03 Bacteroides pectinophilus ATCC 43243, a genome-scale metabolic model of Bacteroides pectinophilus ATCC 43243. It holds 18 reactions and 4 genes.

1. Hydrolysis of L-alanyl-L-aspartate (ALAASP1c)
   L-alanyl-L-aspartate + H2O <=> L-alanine + L-aspartate(1-)  (cytosol)
   Genes: 483218.5.peg.2135 or 483218.5.peg.2964 or 483218.5.peg.804 or 483218.5.peg.894

2. Hydrolysis of L-alanyl-L-glutamine (ALAGLN1c)
   L-alanyl-L-glutamine + H2O <=> L-alanine + L-glutamine  (cytosol)
   Genes: 483218.5.peg.2135 or 483218.5.peg.2964 or 483218.5.peg.804 or 483218.5.peg.894

3. Hydrolysis of L-alanyl-L-glutamate (ALAGLU1c)
   L-alanyl-L-glutamate + H2O <=> L-alanine + L-glutamate(1-)  (cytosol)
   Genes: 483218.5.peg.2135 or 483218.5.peg.2964 or 483218.5.peg.804 or 483218.5.peg.894

4. Hydrolysis of L-alanylglycine (ALAGLY1c)
   L-alanylglycine + H2O <=> L-alanine + Glycine  (cytosol)
   Genes: 483218.5.peg.2135 or 483218.5.peg.2964 or 483218.5.peg.804 or 483218.5.peg.894

5. Hydrolysis of L-alanyl-L-histidine (ALAHIS1c)
   L-alanyl-L-histidine + H2O <=> L-alanine + L-histidine  (cytosol)
   Genes: 483218.5.peg.2135 or 483218.5.peg.2964 or 483218.5.peg.804 or 483218.5.peg.894

6. Hydrolysis of L-alanyl-L-leucine (ALALEU1c)
   L-alanyl-L-leucine + H2O <=> L-alanine + L-leucine  (cytosol)
   Genes: 483218.5.peg.2135 or 483218.5.peg.2964 or 483218.5.peg.804 or 483218.5.peg.894

7. Hydrolysis of L-alanyl-L-threonine (ALATHR1c)
   L-alanyl-L-threonine + H2O <=> L-alanine + L-threonine  (cytosol)
   Genes: 483218.5.peg.2135 or 483218.5.peg.2964 or 483218.5.peg.804 or 483218.5.peg.894

8. Hydrolysis of L-methionyl-L-alanine (METALA1c)
   H2O + L-methionyl-L-alanine <=> L-alanine + L-methionine  (cytosol)
   Genes: 483218.5.peg.2135 or 483218.5.peg.2964 or 483218.5.peg.804 or 483218.5.peg.894

9. Hydrolysis of Glycyl-L-methionine (GLYMET1c)
   Glycyl-L-methionine + H2O <=> Glycine + L-methionine  (cytosol)
   Genes: 483218.5.peg.2135 or 483218.5.peg.2964 or 483218.5.peg.804 or 483218.5.peg.894

10. Hydrolysis of Glycyl-L-asparagine (GLYASN1c)
   Glycyl-L-asparagine + H2O <=> L-asparagine + Glycine  (cytosol)
   Genes: 483218.5.peg.2135 or 483218.5.peg.2964 or 483218.5.peg.804 or 483218.5.peg.894

11. Hydrolysis of Glycyl-L-aspartate (GLYASP1c)
   Glycyl-L-aspartate + H2O <=> L-aspartate(1-) + Glycine  (cytosol)
   Genes: 483218.5.peg.2135 or 483218.5.peg.2964 or 483218.5.peg.804 or 483218.5.peg.894

12. Hydrolysis of Glycyl-L-glutamine (GLYGLN1c)
   Glycyl-L-glutamine + H2O <=> L-glutamine + Glycine  (cytosol)
   Genes: 483218.5.peg.2135 or 483218.5.peg.2964 or 483218.5.peg.804 or 483218.5.peg.894

13. Hydrolysis of Glycyl-L-glutamate (GLYGLU1c)
   Glycyl-L-glutamate + H2O <=> L-glutamate(1-) + Glycine  (cytosol)
   Genes: 483218.5.peg.2135 or 483218.5.peg.2964 or 483218.5.peg.804 or 483218.5.peg.894

14. Hydrolysis of Glycylleucine (GLYLEUHYDROc), EC 3.4.11.2
   Glycylleucine + H2O <=> Glycine + L-leucine  (cytosol)
   Genes: 483218.5.peg.2135 or 483218.5.peg.2964 or 483218.5.peg.804 or 483218.5.peg.894

15. Hydrolysis of Glycylphenylalanine (GLYPHEHYc), EC 3.4.11.2, 3.4.13
   Glycylphenylalanine + H2O <=> Glycine + L-phenylalanine  (cytosol)
   Genes: 483218.5.peg.2135 or 483218.5.peg.2964 or 483218.5.peg.804 or 483218.5.peg.894

16. Hydrolysis of Prolylglycine (GLYPROPRO1c), EC 3.4.13.18
   Glycylproline + H2O <=> Glycine + L-proline  (cytosol)
   Genes: 483218.5.peg.2135 or 483218.5.peg.2964 or 483218.5.peg.804 or 483218.5.peg.894

17. Hydrolysis of Glycyl-L-tyrosine (GLYTYR1c)
   Glycyl-L-tyrosine + H2O <=> Glycine + L-tyrosine  (cytosol)
   Genes: 483218.5.peg.2135 or 483218.5.peg.2964 or 483218.5.peg.804 or 483218.5.peg.894

18. Gly-Cys aminopeptidase (AMPTASEGC)
   Gly-Cys + H2O => L-cysteine + Glycine  (cytosol)
   Genes: 483218.5.peg.2135 or 483218.5.peg.2964 or 483218.5.peg.804 or 483218.5.peg.894